AGORA 1.03 Anaerostipes sp. 3_2_56FAA: Vitamin B12 metabolism
Organism: Anaerostipes sp. 3_2_56FAA
31 reactions and 21 genes.

- ATP + Cobinamide + H+ ⇌ Adenosyl cobinamide + triphosphate(5-) in the cytosol. Cobinamide adenyltransferase (EC 2.5.1.17), encoded by 665937.3.peg.2685.
- Adenosyl cobinamide + ATP → Adenosyl cobinamide phosphate + ADP + H+ in the cytosol. Adenosyl cobinamide kinase (EC 2.7.1.156), encoded by 665937.3.peg.1330.
- Adenosyl cobinamide phosphate + GTP + H+ → Adenosine-GDP-cobinamide + Diphosphate in the cytosol. Adenosyl cobinamide phosphate guanyltransferase (EC 2.7.7.62), encoded by 665937.3.peg.1330.
- Adenosine-GDP-cobinamide + N1-(alpha-D-ribosyl)-5,6-dimethylbenzimidazole → Adenosylcobalamin + GMP + H+ in the cytosol. Adenosylcobalamin 5-phosphate synthase (EC 2.7.8.26), encoded by 665937.3.peg.1328 and 665937.3.peg.1329.
- ATP + Cob(I)alamin + H+ ⇌ Adenosylcobalamin + triphosphate(5-) in the cytosol. cob(I)alamin adenosyltransferase (EC 2.5.1.17), encoded by 665937.3.peg.2685.
- Adenosyl cobinamide + GTP → Adenosyl cobinamide phosphate + GDP + H+ in the cytosol. Adenosyl cobinamide kinase (GTP), encoded by 665937.3.peg.1330.
- S-Adenosyl-L-methionine + Precorrin 3B → S-Adenosyl-L-homocysteine + 3 H+ + Precorrin 4 in the cytosol. precorrin-3B C17-methyltransferase (EC 2.1.1.131), encoded by 665937.3.peg.1335 and 665937.3.peg.1336.
- S-Adenosyl-L-methionine + Precorrin 4 → S-Adenosyl-L-homocysteine + H+ + Precorrin 5 in the cytosol. precorrin-4 C11-methyltransferase (EC 2.1.1.133), encoded by 665937.3.peg.1338.
- H+ + NADPH + Precorrin 6A → NADP+ + Precorrin 6B in the cytosol. precorrin-6A reductase (EC 1.3.1.54), encoded by 665937.3.peg.1334.
- 2 S-Adenosyl-L-methionine + Precorrin 6B → 2 S-Adenosyl-L-homocysteine + CO2 + 2 H+ + Precorrin 8 in the cytosol. precorrin-6Y C5,15-methyltransferase (decarboxylating) (EC 2.1.1.132), encoded by 665937.3.peg.1334.
- H+ + Precorrin 8 → Hydrogenobyrinate in the cytosol. precorrin-8X methylmutase (EC 5.4.99.61), encoded by 665937.3.peg.1322.
- 2 ATP + 2 L-glutamine + H2O + Hydrogenobyrinate → 2 ADP + 2 L-glutamate(1-) + H+ + Hydrogenobyrinate a,c diamide + Diphosphate in the cytosol. Hydrogenobyrinate  <=> Hydrogenobyrinate a,c diamide, encoded by 665937.3.peg.1332 and 665937.3.peg.1333.
- N1-(5-Phospho-alpha-D-ribosyl)-5,6-dimethylbenzimidazole + H2O → phosphate + N1-(alpha-D-ribosyl)-5,6-dimethylbenzimidazole in the cytosol. alpha-ribazole 5-phosphate phosphatase (EC 3.1.3.73), encoded by 665937.3.peg.1326.
- H+ + L-Threonine O-3-phosphate → D-1-Aminopropan-2-ol O-phosphate + CO2 in the cytosol. threonine-phosphate decarboxylase, encoded by 665937.3.peg.1324 or (665937.3.peg.3004 and 665937.3.peg.3005).
- adenosyl-cobyric acid + D-1-Aminopropan-2-ol O-phosphate + ATP → Adenosyl cobinamide phosphate + ADP + H+ + phosphate in the cytosol. adenosylcobinamide-phosphate synthase (EC 6.3.1.10), encoded by 665937.3.peg.1325.
- 2 S-Adenosyl-L-methionine + Uroporphyrinogen III → 2 S-Adenosyl-L-homocysteine + dihydrosirohydrochlorin + H+ in the cytosol. uroporphyrinogen methyltransferase (EC 2.1.1.107), encoded by 665937.3.peg.1290.
- S-Adenosyl-L-methionine + dihydrosirohydrochlorin → S-Adenosyl-L-homocysteine + H+ + Precorrin 3 A in the cytosol. precorrin-2 C20-methyltransferase (EC 2.1.1.130), encoded by 665937.3.peg.1339.
- dihydrosirohydrochlorin + NAD+ → H+ + NADH + sirohydrochlorin in the cytosol. sirohydrochlorin dehydrogenase (NAD) (EC 1.3.1.76), encoded by 665937.3.peg.1290.
- Co2+ + sirohydrochlorin → cobalt-precorrin 2 + H+ in the cytosol. sirohydrochlorin cobaltochelatase, irreversible, encoded by 665937.3.peg.1295.
- S-Adenosyl-L-methionine + cobalt-precorrin 2 → S-Adenosyl-L-homocysteine + cobalt-precorrin 3 + H+ in the cytosol. precorrin-2 C20-methyltransferase (EC 2.1.1.151), encoded by 665937.3.peg.1339.
- S-Adenosyl-L-methionine + cobalt-precorrin 3 → S-Adenosyl-L-homocysteine + cobalt-precorrin 4 in the cytosol. precorrin-3B C17-methyltransferase (EC 2.1.1.131), encoded by 665937.3.peg.1335 and 665937.3.peg.1336.
- S-Adenosyl-L-methionine + cobalt-precorrin 4 → S-Adenosyl-L-homocysteine + cobalt-precorrin 5 + H+ in the cytosol. precorrin-4 C11-methyltransferase (EC 2.1.1.133), encoded by 665937.3.peg.1338.
- S-Adenosyl-L-methionine + cobalt-precorrin 5 + H2O → acetaldehyde + S-Adenosyl-L-homocysteine + cobalt-precorrin 6 + H+ in the cytosol. precorrin-5 C1-methyltransferase (EC 2.1.1.-), encoded by 665937.3.peg.1340.
- cobalt-precorrin 6 + H+ + NADPH → cobalt-dihydro-precorrin 6 + NADP+ in the cytosol. precorrin-6A reductase (EC 1.3.1.54), encoded by 665937.3.peg.1334.
- 2 S-Adenosyl-L-methionine + cobalt-dihydro-precorrin 6 → 2 S-Adenosyl-L-homocysteine + CO2 + cobalt-precorrin 8 + H+ in the cytosol. precorrin-6Y C5,15-methyltransferase (decarboxylating) (EC 2.1.1.132), encoded by 665937.3.peg.1334.
- cobalt-precorrin 8 ⇌ Cobyrinate in the cytosol. precorrin-8X methylmutase (EC 5.4.99.60), encoded by 665937.3.peg.1322.
- 2 ATP + Cobyrinate + 2 L-glutamine + H2O → 2 ADP + Cob(II)yrinate a,c diamide + 2 L-glutamate(1-) + H+ + Diphosphate in the cytosol. Cob(II)yrinate a,c-diamide synthase (glutamine-hydrolysing), encoded by 665937.3.peg.1332 and 665937.3.peg.1333.
- 2 Cob(II)yrinate a,c diamide + NADH → 2 Cob(I)yrinate a,c diamide + H+ + NAD+ in the cytosol. cob(II)yrinic acid a,c-diamide reductase, encoded by 665937.3.peg.1332 or 665937.3.peg.1333.
- ATP + Cob(I)yrinate a,c diamide + H+ → Adenosyl cobyrinate diamide + triphosphate(5-) in the cytosol. cob(I)yrinic acid a,c-diamide adenosyltransferase (EC 2.5.1.17), encoded by 665937.3.peg.2685.
- Adenosyl cobyrinate diamide + 4 ATP + 4 L-glutamine + 4 H2O → adenosyl-cobyric acid + 4 ADP + 4 L-glutamate(1-) + 4 H+ + 4 phosphate in the cytosol. adenosylcobyric acid synthase (glutamine-hydrolysing) (EC 6.3.5.10), encoded by 665937.3.peg.1323.
- adenosyl-cobyric acid + 1-Aminopropan-2-ol + ATP → Adenosyl cobinamide + ADP + H+ + phosphate in the cytosol. adenosylcobinamide-phosphate synthase (EC 6.3.1.10), encoded by 665937.3.peg.1325.